workspaceWorkingMsiModel25Aug (franciscozorrilla/Chalmers-iGEM2018): Pantothenate and CoA biosynthesis
Organism: an organism or community that the file does not name
19 reactions and 18 genes.

reaction | equation | compartment | EC | gene rule | PMID
r_0016: 2-aceto-2-hydroxybutanoate synthase | 2-oxobutanoate + H+ + pyruvate → (S)-2-acetyl-2-hydroxybutanoate + carbon dioxide | system | 2.2.1.6 | KQC41862.1 or (KQC45275.1 and KQC41862.1) | -
r_0669: ketol-acid reductoisomerase (2-aceto-2-hydroxybutanoate) | (S)-2-acetyl-2-hydroxybutanoate + H+ + NADPH → (2R,3R)-2,3-dihydroxy-3-methylpentanoate + NADP(+) | system | 1.1.1.86 | KQC42433.1 | -
r_0353: dihydroxy-acid dehydratase (2,3-dihydroxy-3-methylpentanoate) | (2R,3R)-2,3-dihydroxy-3-methylpentanoate → (S)-3-methyl-2-oxopentanoate + H2O | system | 4.2.1.9 | KQC42958.1 | -
r_0663: isoleucine transaminase | 2-oxoglutarate + L-isoleucine ⇌ (S)-3-methyl-2-oxopentanoate + L-glutamate | system | 2.6.1.42 | KQC42840.1 or KQC43370.1 | -
r_0699: leucine transaminase | 2-oxoglutarate + L-leucine ⇌ 4-methyl-2-oxopentanoate + L-glutamate | system | 2.6.1.42 | KQC42840.1 or KQC43370.1 | -
r_1087: valine transaminase | 2-oxoglutarate + L-valine ⇌ 3-methyl-2-oxobutanoate + L-glutamate | system | 2.6.1.42 | KQC42840.1 or KQC43370.1 | -
r_0063: 3-methyl-2-oxobutanoate hydroxymethyltransferase | 3-methyl-2-oxobutanoate + 5,10-methylenetetrahydrofolate + H2O → 2-dehydropantoate + THF | system | 2.1.2.11 | KQC45579.1 | -
r_0019: 2-dehydropantoate 2-reductase | 2-dehydropantoate + H+ + NADPH → (R)-pantoate + NADP(+) | system | 1.1.1.169 | KQC43510.1 | -
r_0843: pantothenate synthase | (R)-pantoate + ATP + beta-alanine → (R)-pantothenate + AMP + diphosphate + H+ | system | 6.3.2.1 | KQC43340.1 | -
r_0842: pantothenate kinase | (R)-pantothenate + ATP → (R)-4'-phosphopantothenic acid + ADP + H+ | system | 2.7.1.33 | KQC44485.1 | -
r_0905: phosphopantothenate-cysteine ligase | (R)-4'-phosphopantothenic acid + CTP + L-cysteine → CMP + diphosphate + H+ + N-[(R)-4-phosphonopantothenoyl]-L-cysteine | system | 6.3.2.5 | KQC43286.1 | -
r_0906: phosphopantothenoylcysteine decarboxylase | H+ + N-[(R)-4-phosphonopantothenoyl]-L-cysteine → carbon dioxide + pantetheine 4'-phosphate | system | 4.1.1.36 | (KQC42710.1 and KQC41093.1) or KQC41093.1 or KQC42563.1 or KQC42710.1 | -
r_0841: pantetheine-phosphate adenylyltransferase | ATP + H+ + pantetheine 4'-phosphate → 3'-dephospho-CoA + diphosphate | system | 2.7.7.3 | KQC43632.1 | -
r_0334: dephospho-CoA kinase | 3'-dephospho-CoA + ATP → ADP + coenzyme A + H+ | system | 2.7.1.24 | KQC44782.1 | -
r_0029: 2-oxo-4-methyl-3-carboxypentanoate decarboxylation | (2S)-2-isopropyl-3-oxosuccinate + H+ → 4-methyl-2-oxopentanoate + carbon dioxide | system | 2.6.1.42 | KQC42840.1 or KQC43370.1 | -
r_0097: acetolactate synthase | H+ + 2 pyruvate → 2-acetyllactic acid + carbon dioxide | system | 2.2.1.6 | KQC41862.1 or (KQC45275.1 and KQC41862.1) | -
r_0096: acetohydroxy acid isomeroreductase | 2-acetyllactic acid + H+ + NADPH → (R)-2,3-dihydroxy-3-methylbutanoate + NADP(+) | system | 1.1.1.86 | KQC42433.1 | -
r_0352: dihydroxy-acid dehydratase (2,3-dihydroxy-3-methylbutanoate) | (R)-2,3-dihydroxy-3-methylbutanoate → 3-methyl-2-oxobutanoate + H2O | system | 4.2.1.9 | KQC42958.1 | -
r_0678: L-aminoadipate-semialdehyde dehydrogenase (NADPH) | ATP + H+ + L-2-aminoadipate + NADPH → AMP + diphosphate + L-allysine + NADP(+) | system | 1.2.1.31, 1.2.1.95, 2.7.8.7 | KQC45525.1 and KQC44011.1 | -

Genes: KQC41862.1, KQC45275.1, KQC43510.1, KQC42840.1, KQC43370.1, KQC45579.1, KQC42433.1, KQC44782.1, KQC42958.1, KQC45525.1, KQC44011.1, KQC43632.1, KQC44485.1, KQC43340.1, KQC43286.1, KQC42710.1, KQC41093.1, KQC42563.1